Organism: Homo sapiens
Category: Metabolic

Description:
A triglyceride (TG, triacylglycerol, TAG, or triacylglyceride) is an ester derived from glycerol and three fatty acids. Triglycerides are the main constituents of body fat in humans and other animals, as well as vegetable fat. They are also present in the blood to enable the bidirectional transference of adipose fat and blood glucose from the liver, and are a major component of human skin oils. (Wikipedia) De novo biosynthesis of triglycerides is also known as the phosphatidic acid pathway, and it is mainly associated with the liver and adipose tissue. All membrane-localized enzymes are coloured dark green in the image. First, dihydroxyacetone phosphate (or glycerone phosphate) from glycolysis is used by the cytosolic enzyme glycerol-3-phosphate dehydrogenase [NAD(+)] to synthesize sn-glycerol 3-phosphate. Second, the mitochondrial outer membrane enzyme glycerol-3-phosphate acyltransferase esterifies an acyl-group to the sn-1 position of sn-glycerol 3-phosphate to form 1-acyl-sn-glycerol 3-phosphate (lysophosphatidic acid or LPA). The next three steps are localized to the endoplasmic reticulum membrane. The enzyme 1-acyl-sn-glycerol-3-phosphate acyltransferase converts LPA into phosphatidic acid (1,2-diacyl-sn-glycerol 3-phosphate) by esterifying an acyl-group to the sn-2 position of the glycerol backbone. Next, magnesium-dependent phosphatidate phosphatase catalyzes the conversion of phosphatidic acid into diacylglycerol. Last, the enzyme diacylglycerol O-acyltransferase synthesizes triacylglycerol from diacylglycerol and a fatty acyl-CoA.

Proteins:
Glycerol-3-phosphate acyltransferase 1, mitochondrial (GPAM, Q9HCL2); Glycerol-3-phosphate dehydrogenase [NAD(+)], cytoplasmic (GPD1, P21695); 1-acyl-sn-glycerol-3-phosphate acyltransferase alpha (AGPAT1, Q99943); Diacylglycerol O-acyltransferase 1 (DGAT1, O75907); Phosphatidate phosphatase LPIN1 (LPIN1, Q14693)

Metabolites:
Coenzyme A; DG(8:0/10:0/0:0); Decanoyl-CoA; Dihydroxyacetone phosphate; Glycerol 3-phosphate; Hydrogen Ion; LPA(8:0/0:0); NAD; NADH; Octanoyl-CoA; PA(8:0/10:0); Phosphate; TG(8:0/10:0/10:0); Water

Steps:
1. NADH + Dihydroxyacetone phosphate + Hydrogen Ion => NAD + Glycerol 3-phosphate; catalyst: Glycerol-3-phosphate dehydrogenase [NAD(+)], cytoplasmic (GPD1)
2. Octanoyl-CoA + Glycerol 3-phosphate => Coenzyme A + LPA(8:0/0:0); catalyst: Glycerol-3-phosphate acyltransferase 1, mitochondrial (GPAM)
3. LPA(8:0/0:0) + Decanoyl-CoA => Coenzyme A + PA(8:0/10:0); catalyst: 1-acyl-sn-glycerol-3-phosphate acyltransferase alpha (AGPAT1)
4. Water + PA(8:0/10:0) => Phosphate + DG(8:0/10:0/0:0); catalyst: Phosphatidate phosphatase LPIN1 (LPIN1)
5. Decanoyl-CoA + DG(8:0/10:0/0:0) => Coenzyme A + TG(8:0/10:0/10:0); catalyst: Diacylglycerol O-acyltransferase 1 (DGAT1)

Linked pathways:
Glycolysis via Dihydroxyacetone phosphate

References:
PMID 18238778, PMID 21873652, PMID 16214399, PMID 8944226, PMID 24549054, PMID 7772607, PMID 14702039, PMID 17974005

Pathway: De Novo Triacylglycerol Biosynthesis TG(8:0/10:0/10:0) (SMP0026796, PW027671)